Degradation of aromatic compounds - Arsenicicoccus sp. oral taxon 190
KEGG pathway ars01220
Organism: Arsenicicoccus sp. oral taxon 190 (Prokaryotes > Bacteria > Actinomycetota > Arsenicicoccus)
The steps and any description are KEGG's general ones. This genome's genes are matched to them by orthology.
Class: Pathway map

## Catechol ortho-cleavage, catechol => 3-oxoadipate (module M00568, partly present)
1) Catechol => cis,cis-Muconate. Catechol + Oxygen <=> cis,cis-Muconate (R00817, EC 1.13.11.1). Catalysed by catechol 1,2-dioxygenase: ADJ73_12540.
2) cis,cis-Muconate => (S)-5-Oxo-2,5-dihydrofuran-2-acetate. Reaction R06989. No gene is listed for this step.
3) (S)-5-Oxo-2,5-dihydrofuran-2-acetate <=> 2-Oxo-2,3-dihydrofuran-5-acetate (R06990, EC 5.3.3.4). Catalysed by muconolactone D-isomerase: ADJ73_12545.
4) 2-Oxo-2,3-dihydrofuran-5-acetate => 3-Oxoadipate. 2-Oxo-2,3-dihydrofuran-5-acetate + H2O <=> 3-Oxoadipate (R02991, EC 3.1.1.24). Catalysed by 3-oxoadipate enol-lactonase / 4-carboxymuconolactone decarboxylase: ADJ73_06015.

## Further reactions
trans-Cinnamate => cis-3-(3-Carboxyethenyl)-3,5-cyclohexadiene-1,2-diol. trans-Cinnamate + Oxygen + NADH + H+ <=> cis-3-(3-Carboxyethenyl)-3,5-cyclohexadiene-1,2-diol + NAD+ (R06783, EC 1.14.12.19). Catalysed by 3-phenylpropionate/trans-cinnamate dioxygenase ferredoxin reductase component: ADJ73_02600; 3-phenylpropionate/trans-cinnamate dioxygenase ferredoxin component: ADJ73_13070.
trans-3-Hydroxycinnamate => trans-2,3-Dihydroxycinnamate. trans-3-Hydroxycinnamate + Oxygen + NADH + H+ <=> trans-2,3-Dihydroxycinnamate + H2O + NAD+ (R06787, EC 1.14.13.127). Catalysed by 3-(3-hydroxy-phenyl)propionate hydroxylase: ADJ73_04155.
p-Tolualdehyde => Toluate. p-Tolualdehyde + NADP+ + H2O <=> Toluate + NADPH + H+ (R05289, EC 1.2.1.28). Catalysed by benzaldehyde dehydrogenase (NAD): ADJ73_10285.
2-Methylbenzaldehyde => o-Toluate. 2-Methylbenzaldehyde + NADP+ + H2O <=> o-Toluate + NADPH + H+ (R05663, EC 1.2.1.28). Catalysed by benzaldehyde dehydrogenase (NAD): ADJ73_10285.
3-Methylbenzaldehyde => m-Methylbenzoate. 3-Methylbenzaldehyde + NADP+ + H2O <=> m-Methylbenzoate + NADPH + H+ (R05664, EC 1.2.1.28). Catalysed by benzaldehyde dehydrogenase (NAD): ADJ73_10285.
Benzaldehyde => Benzoate. Benzaldehyde + NAD+ + H2O <=> Benzoate + NADH + H+ (R01419, EC 1.2.1.28). Catalysed by benzaldehyde dehydrogenase (NAD): ADJ73_10285.
4-Methylcatechol => 3-Methyl-cis,cis-hexadienedioate. 4-Methylcatechol + Oxygen <=> 3-Methyl-cis,cis-hexadienedioate (R05299, EC 1.13.11.1). Catalysed by catechol 1,2-dioxygenase: ADJ73_12540.
3,4-Dihydroxybenzoate => 3-Carboxy-cis,cis-muconate. 3,4-Dihydroxybenzoate + Oxygen <=> 3-Carboxy-cis,cis-muconate (R01631, EC 1.13.11.3). Catalysed by protocatechuate 3,4-dioxygenase, alpha subunit: ADJ73_06005; protocatechuate 3,4-dioxygenase, beta subunit: ADJ73_06000.
3-Carboxy-cis,cis-muconate => 2-Carboxy-2,5-dihydro-5-oxofuran-2-acetate. 2-Carboxy-2,5-dihydro-5-oxofuran-2-acetate <=> 3-Carboxy-cis,cis-muconate (R03307, EC 5.5.1.2). Catalysed by 3-carboxy-cis,cis-muconate cycloisomerase: ADJ73_06010.
2-Carboxy-2,5-dihydro-5-oxofuran-2-acetate => 2-Oxo-2,3-dihydrofuran-5-acetate. 2-Carboxy-2,5-dihydro-5-oxofuran-2-acetate <=> 2-Oxo-2,3-dihydrofuran-5-acetate + CO2 (R03470, EC 4.1.1.44). Catalysed by 3-oxoadipate enol-lactonase / 4-carboxymuconolactone decarboxylase: ADJ73_06015.
4-Hydroxybenzoate => 3,4-Dihydroxybenzoate. 4-Hydroxybenzoate + Oxygen + NADPH + H+ <=> 3,4-Dihydroxybenzoate + NADP+ + H2O (R01298, EC 1.14.13.2). Catalysed by p-hydroxybenzoate 3-monooxygenase: ADJ73_05955.
3-Hydroxybenzaldehyde => 3-Hydroxybenzoate. 3-Hydroxybenzaldehyde + NAD+ + H2O <=> 3-Hydroxybenzoate + NADH + H+ (R07667, EC 1.2.1.28). Catalysed by benzaldehyde dehydrogenase (NAD): ADJ73_10285.
3-(3-Hydroxyphenyl)propanoic acid => 3-(2,3-Dihydroxyphenyl)propanoate. 3-(3-Hydroxyphenyl)propanoic acid + Oxygen + NADH + H+ <=> 3-(2,3-Dihydroxyphenyl)propanoate + H2O + NAD+ (R06786, EC 1.14.13.127). Catalysed by 3-(3-hydroxy-phenyl)propionate hydroxylase: ADJ73_04155.
Phenylpropanoate => cis-3-(Carboxy-ethyl)-3,5-cyclo-hexadiene-1,2-diol. Phenylpropanoate + Oxygen + NADH + H+ <=> cis-3-(Carboxy-ethyl)-3,5-cyclo-hexadiene-1,2-diol + NAD+ (R06782, EC 1.14.12.19). Catalysed by 3-phenylpropionate/trans-cinnamate dioxygenase ferredoxin reductase component: ADJ73_02600; 3-phenylpropionate/trans-cinnamate dioxygenase ferredoxin component: ADJ73_13070.
1-Hydroxymethylnaphthalene => 1-Naphthaldehyde. 1-Hydroxymethylnaphthalene + NAD+ <=> 1-Naphthaldehyde + NADH + H+ (R06917, EC 1.1.1.1). Catalysed by alcohol dehydrogenase, propanol-preferring: ADJ73_06090.
(2-Naphthyl)methanol => 2-Naphthaldehyde. (2-Naphthyl)methanol + NAD+ <=> 2-Naphthaldehyde + NADH + H+ (R06927, EC 1.1.1.1). Catalysed by alcohol dehydrogenase, propanol-preferring: ADJ73_06090.
